Path2Models BMID000000142599: Porphyrin and chlorophyll metabolism
Organism: Gluconacetobacter diazotrophicus (strain ATCC 49037 / DSM 5601 / PAl5)
36 reactions and 45 genes.
The model assigns no subsystems; reactions are grouped by the KEGG pathway of their KEGG reaction, so a group may be only a fragment of its pathway. Arrows are two-way because the pipeline did not curate directions.

1. succinyl-CoA:glycine C-succinyltransferase (decarboxylating) (MNXR628_i), EC 2.3.1.37
   H(+) + glycine + succinyl-CoA(5-) <=> CoA + CO(2) + 5-aminolevulinate  (intracellular)
   Genes: hemA

2. 5-aminolevulinate hydro-lyase (adding 5-aminolevulinate and cyclizing; porphobilinogen-forming) (MNXR4380_i), EC 4.2.1.24
   H(+) + 2 H2O + porphobilinogen(1-) <=> 2 5-aminolevulinate  (intracellular)
   Genes: hemB or MetaCyc_GJPS_3064_MONOMER

3. (S)-4-Amino-5-oxopentanoate 4,5-aminomutase (MNXR2422_i), EC 5.4.3.8
   5-aminolevulinate <=> (S)-4-amino-5-oxopentanoic acid zwitterion  (intracellular)
   Genes: MetaCyc_GJPS_284_MONOMER

4. L-glutamate-semialdehyde: NADP+ oxidoreductase(L-glutamyl-tRNA(Glu)-forming) (MNXR48203_i), EC 1.2.1.70
   H(+) + NADPH + L-glutamyl-tRNA(Glu) <=> (S)-4-amino-5-oxopentanoic acid zwitterion + NADP(+) + tRNA(Glu)  (intracellular)

5. L-glutamate:tRNA(Glu) ligase (AMP-forming) (MNXR48752_i), EC 6.1.1.17, 6.1.1.24
   ATP + L-glutamate + tRNA(Glu) <=> diphosphate(3-) + AMP + L-glutamyl-tRNA(Glu)  (intracellular)
   Genes: gltX or gltX or MetaCyc_GJPS_50_MONOMER or MetaCyc_GJPS_2249_MONOMER

6. protoheme IX farnesyltransferase (MNXR55622_i), EC 2.5.1.-
   H2O + heme b + Farnesyl diphosphate <=> diphosphate(3-) + ferroheme o  (intracellular)
   Genes: GDIA_RS01625 or MetaCyc_GJPS_2137_MONOMER

7. R07412 (MNXR2936_i)
   ferroheme o <=> heme a  (intracellular)
   Genes: GDIA_RS18615

8. R05222 (MNXR356_i), EC 2.7.7.62
   H(+) + GTP + adenosylcobinamide phosphate(1-) <=> diphosphate(3-) + adenosylcobinamide-GDP  (intracellular)
   Genes: cobU or MetaCyc_GJPS_857_MONOMER

9. R05223 (MNXR496_i), EC 2.7.8.26
   H(+) + GMP(3-) + adenosylcobalamin <=> adenosylcobinamide-GDP + alpha-ribazole  (intracellular)
   Genes: GDIA_RS05835 or MetaCyc_GJPS_855_MONOMER

10. R04594 (MNXR4671_i), EC 3.1.3.73
   alpha-ribazole + phosphate <=> alpha-ribazole 5'-phosphate(2-) + H2O  (intracellular)
   Genes: GDIA_RS06705 or MetaCyc_GJPS_1655_MONOMER

11. Nicotinate-nucleotide:dimethylbenzimidazole phospho-D-ribosyltransferase (MNXR3837_i), EC 2.4.2.21
   H(+) + alpha-ribazole 5'-phosphate(2-) + nicotinate <=> 5,6-dimethylbenzimidazole + nicotinate beta-D-ribonucleotide  (intracellular)
   Genes: cobT or MetaCyc_GJPS_856_MONOMER

12. coproporphyrinogen-III:S-adenosyl-L-methionine oxidoreductase(decarboxylating) (MNXR1273_i), EC 1.3.99.22
   2 CO(2) + 2 5'-deoxyadenosine + protoporphyrinogen(2-) + 2 L-methionine zwitterion <=> 2 S-adenosyl-L-methionine + coproporphyrinogen III(4-)  (intracellular)
   Genes: hemW or hemN or hemF or MetaCyc_GJPS_1298_MONOMER or MetaCyc_GJPS_2095_MONOMER or MetaCyc_GJPS_2427_MONOMER

13. S-adenosyl-L-methionine:uroporphyrin-III C-methyltransferase (MNXR32574_i), EC 2.1.1.107
   H(+) + 2 S-adenosyl-L-homocysteine + dihydrosirohydrochlorin <=> 2 S-adenosyl-L-methionine + uroporphyrinogen III(8-)  (intracellular)
   Genes: cysG

14. S-adenosyl-L-methionine:precorrin-4 C11 methyltransferase (MNXR4113_i), EC 2.1.1.133
   H(+) + precorrin-5(8-) + S-adenosyl-L-homocysteine <=> precorrin-4(8-) + S-adenosyl-L-methionine  (intracellular)
   Genes: MetaCyc_GJPS_171_MONOMER

15. Uroporphyrinogen-III carboxy-lyase (MNXR5288_i), EC 4.1.1.37
   4 H(+) + uroporphyrinogen III(8-) <=> 4 CO(2) + coproporphyrinogen III(4-)  (intracellular)
   Genes: hemE or MetaCyc_GJPS_1235_MONOMER

16. Coproporphyrinogen:oxygen oxidoreductase(decarboxylating) (MNXR1272_i), EC 1.3.3.3
   2 H(+) + dioxygen + coproporphyrinogen III(4-) <=> 2 CO(2) + 2 H2O + protoporphyrinogen(2-)  (intracellular)
   Genes: hemF or hemW or hemN or MetaCyc_GJPS_2095_MONOMER or MetaCyc_GJPS_2427_MONOMER

17. Uroporphyrinogen I carboxy-lyase (MNXR5289_i), EC 4.1.1.37
   4 H(+) + uroporphyrinogen I <=> 4 CO(2) + coproporphyrinogen I  (intracellular)
   Genes: hemE or MetaCyc_GJPS_1235_MONOMER

18. L-threonine-O-3-phosphate carboxy-lyase (MNXR5061_i), EC 4.1.1.81
   H(+) + O-phosphonato-L-threonine(2-) <=> CO(2) + (R)-1-ammoniopropan-2-yl phosphate(1-)  (intracellular)
   Genes: MetaCyc_GJPS_35_MONOMER

19. adenosylcobyric acid:(R)-1-aminopropan-2-yl phosphate ligase (MNXR469_i), EC 6.3.1.10
   H(+) + ADP + adenosylcobinamide phosphate(1-) + phosphate <=> (R)-1-ammoniopropan-2-yl phosphate(1-) + ATP + adenosylcobyrate  (intracellular)
   Genes: cbiB or cobD or MetaCyc_GJPS_662_MONOMER

20. R05225 (MNXR36170_i), EC 6.3.5.10
   4 H(+) + 4 ADP + adenosylcobyrate + 4 L-glutamate + 4 phosphate <=> adenosylcob(III)yrinate a,c-diamide + 4 H2O + 4 ATP + 4 L-glutamine zwitterion  (intracellular)
   Genes: GDIA_RS08300 or MetaCyc_GJPS_34_MONOMER

21. ATP:cob(I)yrinic acid-a,c-diamide Cobeta-adenosyltransferase (MNXR55175_i), EC 2.5.1.17
   H(+) + ATP + Cob(I)yrinate a,c diamide <=> adenosylcob(III)yrinate a,c-diamide + triphosphate(4-)  (intracellular)
   Genes: cobO

22. ATP:cobinamide Cobeta-adenosyltransferase (MNXR1053_i), EC 2.5.1.17
   H(+) + cob(I)inamide + ATP <=> triphosphate(4-) + adenosylcobinamide  (intracellular)
   Genes: cobO or MetaCyc_GJPS_33_MONOMER

23. R05221 (MNXR495_i), EC 2.7.1.156
   H(+) + ADP + adenosylcobinamide phosphate(1-) <=> ATP + adenosylcobinamide  (intracellular)
   Genes: cobU

24. R06558 (MNXR60183_i), EC 2.7.1.156
   H(+) + GTP + adenosylcobinamide <=> H(+) + GDP(2-) + adenosylcobinamide phosphate(1-)  (intracellular)
   Genes: cobU

25. adenosylcobyric acid:(R)-1-aminopropan-2-ol ligase (ADP-forming) (MNXR468_i), EC 6.3.1.10
   H(+) + adenosylcobinamide + ADP + phosphate <=> (2R)-2-hydroxypropylammonium + ATP + adenosylcobyrate  (intracellular)
   Genes: cbiB or cobD

26. adenosylcobinamide amidohydrolase (MNXR494_i), EC 3.5.1.90
   H2O + adenosylcobinamide <=> (2R)-2-hydroxypropylammonium + adenosylcobyrate  (intracellular)
   Genes: cbiB or cobD

27. ATP:cob(I)alamin Co-beta-adenosyltransferase (MNXR39725_i), EC 2.5.1.17
   H(+) + ATP + cob(I)alamin <=> triphosphate(4-) + adenosylcobalamin  (intracellular)
   Genes: MetaCyc_GJPS_33_MONOMER or MetaCyc_GJPS_3168_MONOMER

28. R05224 (MNXR36169_i), EC 6.3.5.9
   2 H2O + 2 ATP + 2 L-glutamine zwitterion + hydrogenobyrinate <=> 2 H(+) + 2 ADP + 2 L-glutamate + 2 phosphate + hydrogenobyrinate a,c-diamide  (intracellular)
   Genes: MetaCyc_GJPS_113_MONOMER or MetaCyc_GJPS_3919_MONOMER

29. hydrogenobyrinic-acid-a,c-diamide:cobalt cobalt-ligase (ADP-forming) (MNXR55153_i), EC 6.6.1.2
   H2O + ATP + Co(2+) + hydrogenobyrinate a,c-diamide <=> 3 H(+) + ADP + phosphate + cob(II)yrinic acid a,c diamide(4-)  (intracellular)
   Genes: cobT or cobS or MetaCyc_GJPS_1929_MONOMER

30. protoporphyrinogen-IX:oxygen oxidoreductase (MNXR56673_i), EC 1.3.3.4
   3 hydrogen peroxide + Protoporphyrin <=> protoporphyrinogen(2-) + 3 dioxygen  (intracellular)

31. Hydroxymethylbilane hydro-lyase(cyclizing) (MNXR5287_i), EC 4.2.1.75
   H2O + uroporphyrinogen III(8-) <=> preuroporphyrinogen(8-)  (intracellular)
   Genes: GDIA_RS01485

32. porphobilinogen:(4-[2-carboxyethyl]-3-[carboxymethyl]pyrrol-2-yl)methyltransferase (hydrolysing) (MNXR2980_i), EC 2.5.1.61, 4.2.1.24, 4.3.1.8
   H2O + 4 porphobilinogen(1-) <=> 4 NH4(+) + preuroporphyrinogen(8-)  (intracellular)
   Genes: hemC

33. protoheme ferro-lyase (protoporphyrin-forming) (MNXR55401_i), EC 4.99.1.1
   2 H(+) + heme b <=> Fe(2+) + Protoporphyrin  (intracellular)
   Genes: hemH or MetaCyc_GJPS_1345_MONOMER

34. S-Adenosyl-L-methionine:uroporphyrin-III C-methyltransferase (MNXR55914_i), EC 4.99.1.4
   H(+) + 2 H(+) + siroheme <=> Fe(2+) + sirohydrochlorin  (intracellular)
   Genes: cysG or MetaCyc_GJPS_171_MONOMER

35. S-Adenosyl-L-methionine:uroporphyrin-III C-methyltransferase (MNXR32398_i), EC 1.3.1.76, 2.1.1.107
   H(+) + NADH(2-) + sirohydrochlorin <=> NAD(+) + dihydrosirohydrochlorin  (intracellular)
   Genes: cysG

36. Precorrin 8X 11,12-methylmutase (MNXR32101_i), EC 5.4.1.2
   H(+) + precorrin-8X(7-) <=> hydrogenobyrinate  (intracellular)

Genes: hemA, hemW, hemN, hemF, MetaCyc_GJPS_1298_MONOMER, MetaCyc_GJPS_2095_MONOMER, MetaCyc_GJPS_2427_MONOMER, GDIA_RS01625, MetaCyc_GJPS_2137_MONOMER, hemH, MetaCyc_GJPS_1345_MONOMER, hemE, MetaCyc_GJPS_1235_MONOMER, GDIA_RS01485, cysG, hemC, hemB, MetaCyc_GJPS_3064_MONOMER, gltX, MetaCyc_GJPS_50_MONOMER, MetaCyc_GJPS_2249_MONOMER, MetaCyc_GJPS_171_MONOMER, cobT, cobS, MetaCyc_GJPS_1929_MONOMER, cobO, GDIA_RS08300, MetaCyc_GJPS_34_MONOMER, MetaCyc_GJPS_33_MONOMER, cobU, MetaCyc_GJPS_857_MONOMER, GDIA_RS05835, MetaCyc_GJPS_855_MONOMER, GDIA_RS06705, MetaCyc_GJPS_1655_MONOMER, MetaCyc_GJPS_856_MONOMER, GDIA_RS18615, cbiB, cobD, MetaCyc_GJPS_662_MONOMER, MetaCyc_GJPS_284_MONOMER, MetaCyc_GJPS_35_MONOMER, MetaCyc_GJPS_113_MONOMER, MetaCyc_GJPS_3919_MONOMER, MetaCyc_GJPS_3168_MONOMER